Lactobacillus capillatus DSM 19910 (Tjmoutinho/Lactobacillus): Valine, leucine and isoleucine degradation
Organism: Liquorilactobacillus capillatus DSM 19910
4 reactions and 2 genes.
The model file names no subsystems; reactions are grouped by the subsystem or pathway that their identifiers have in BiGG, VMH, KEGG or MetaCyc, so a group may be only a fragment of its pathway.

- 2-Oxoglutarate + L-Isoleucine <=> L-Glutamate + 3MOP in the cytosol. L-Isoleucine:2-oxoglutarate aminotransferase (EC 2.6.1.42), encoded by 1423731_._3_._peg_._957.
- 2-Oxoglutarate + L-Valine <=> L-Glutamate + 3-Methyl-2-oxobutanoate in the cytosol. L-Valine:2-oxoglutarate aminotransferase (EC 2.6.1.42, 2.6.1.6), encoded by 1423731_._3_._peg_._957.
- 2-Oxoglutarate + L-Leucine <=> L-Glutamate + 4MOP in the cytosol. L-Leucine:2-oxoglutarate aminotransferase (EC 2.6.1.42, 2.6.1.6, 2.6.1.67), encoded by 1423731_._3_._peg_._957.
- Acetyl-CoA + Propionyl-CoA <=> CoA + 2-Methylacetoacetyl-CoA in the cytosol. acetyl-CoA:propanoyl-CoA 2-C-acetyltransferase (EC 2.3.1.16, 2.3.1.9), encoded by 1423731_._3_._peg_._1518.